# Biosynthesis of secondary metabolites - Streptococcus thermophilus CNRZ1066 (part 1 of 2)
KEGG pathway stc01110
Organism: Streptococcus thermophilus CNRZ1066 (Prokaryotes > Bacteria > Bacilli > Streptococcus)
Genes are placed on KEGG's reference pathway by orthology. The organism may not use every step.
Class: Pathway map

[Valine/isoleucine biosynthesis, pyruvate => valine / 2-oxobutanoate => isoleucine (module M00019, complete in this genome)]
Step 1: Pyruvate <=> (S)-2-Acetolactate. (S)-2-Acetolactate + CO2 <=> 2 Pyruvate (R00226, EC 2.2.1.6). Catalysed by acetolactate synthase I/II/III large subunit: als (str0923), ilvB (str1873); acetolactate synthase I/III small subunit: ilvN (str1872).
Step 2: (S)-2-Acetolactate <=> 3-Hydroxy-3-methyl-2-oxobutanoic acid (R05071, EC 1.1.1.86). Catalysed by ketol-acid reductoisomerase: ilvC (str1871).
Step 3: 3-Hydroxy-3-methyl-2-oxobutanoic acid <=> (R)-2,3-Dihydroxy-3-methylbutanoate. (R)-2,3-Dihydroxy-3-methylbutanoate + NADP+ <=> 3-Hydroxy-3-methyl-2-oxobutanoic acid + NADPH + H+ (R04440, EC 1.1.1.86). Catalysed by ketol-acid reductoisomerase: ilvC.
- Alternative to steps 2-3: (S)-2-Acetolactate => (R)-2,3-Dihydroxy-3-methylbutanoate. (R)-2,3-Dihydroxy-3-methylbutanoate + NADP+ <=> (S)-2-Acetolactate + NADPH + H+ (R04439, EC 1.1.1.86). Catalysed by ketol-acid reductoisomerase: ilvC.
Step 4: (R)-2,3-Dihydroxy-3-methylbutanoate <=> 3-Methyl-2-oxobutanoic acid. (R)-2,3-Dihydroxy-3-methylbutanoate <=> 3-Methyl-2-oxobutanoic acid + H2O (R04441, EC 4.2.1.9). Catalysed by dihydroxy-acid dehydratase: ilvD1 (str1604), str1874.
Step 5: 3-Methyl-2-oxobutanoic acid <=> L-Valine. L-Valine + 2-Oxoglutarate <=> 3-Methyl-2-oxobutanoic acid + L-Glutamate (R01214, EC 2.6.1.42). Catalysed by branched-chain amino acid aminotransferase: bcaT (str0590).
Step 6: New starting compound: 2-Oxobutanoate <=> (S)-2-Aceto-2-hydroxybutanoate. Pyruvate + 2-Oxobutanoate <=> (S)-2-Aceto-2-hydroxybutanoate + CO2 (R08648, EC 2.2.1.6). Catalysed by acetolactate synthase I/II/III large subunit: als, ilvB; acetolactate synthase I/III small subunit: ilvN.
Step 7: (S)-2-Aceto-2-hydroxybutanoate <=> (R)-3-Hydroxy-3-methyl-2-oxopentanoate (R05069, EC 1.1.1.86). Catalysed by ketol-acid reductoisomerase: ilvC.
Step 8: (R)-3-Hydroxy-3-methyl-2-oxopentanoate <=> (R)-2,3-Dihydroxy-3-methylpentanoate. (R)-2,3-Dihydroxy-3-methylpentanoate + NADP+ <=> (R)-3-Hydroxy-3-methyl-2-oxopentanoate + NADPH + H+ (R05068, EC 1.1.1.86). Catalysed by ketol-acid reductoisomerase: ilvC.
Step 9: (R)-2,3-Dihydroxy-3-methylpentanoate <=> (S)-3-Methyl-2-oxopentanoic acid. (R)-2,3-Dihydroxy-3-methylpentanoate <=> (S)-3-Methyl-2-oxopentanoic acid + H2O (R05070, EC 4.2.1.9). Catalysed by dihydroxy-acid dehydratase: ilvD1, str1874.
Step 10: (S)-3-Methyl-2-oxopentanoic acid <=> L-Isoleucine. L-Isoleucine + 2-Oxoglutarate <=> (S)-3-Methyl-2-oxopentanoic acid + L-Glutamate (R02199, EC 2.6.1.42). Catalysed by branched-chain amino acid aminotransferase: bcaT.

[Tryptophan biosynthesis, chorismate => tryptophan (module M00023, complete in this genome)]
Step 1: Chorismate <=> Anthranilate. Chorismate + Ammonia <=> Anthranilate + Pyruvate + H2O (R00985, EC 4.1.3.27). Catalysed by anthranilate synthase component I: trpE (str1593); anthranilate synthase component II: trpG (str1592). Alternatively: Chorismate + L-Glutamine <=> Anthranilate + Pyruvate + L-Glutamate (R00986, EC 4.1.3.27). Catalysed by anthranilate synthase component I: trpE; anthranilate synthase component II: trpG.
Step 2: Anthranilate <=> N-(5-Phospho-D-ribosyl)anthranilate. N-(5-Phospho-D-ribosyl)anthranilate + Diphosphate <=> Anthranilate + 5-Phospho-alpha-D-ribose 1-diphosphate (R01073, EC 2.4.2.18). Catalysed by anthranilate phosphoribosyltransferase: trpD (str1591).
Step 3: N-(5-Phospho-D-ribosyl)anthranilate <=> 1-(2-Carboxyphenylamino)-1-deoxy-D-ribulose 5-phosphate (R03509, EC 5.3.1.24). Catalysed by phosphoribosylanthranilate isomerase: trpF (str1589).
Step 4: 1-(2-Carboxyphenylamino)-1-deoxy-D-ribulose 5-phosphate <=> Indoleglycerol phosphate. 1-(2-Carboxyphenylamino)-1-deoxy-D-ribulose 5-phosphate <=> Indoleglycerol phosphate + CO2 + H2O (R03508, EC 4.1.1.48). Catalysed by indole-3-glycerol phosphate synthase: trpC (str1590).
Step 5: Indoleglycerol phosphate <=> L-Tryptophan. L-Serine + Indoleglycerol phosphate <=> L-Tryptophan + D-Glyceraldehyde 3-phosphate + H2O (R02722, EC 4.2.1.20). Catalysed by tryptophan synthase alpha chain: trpA (str1587); tryptophan synthase beta chain: trpB (str1588).

[Threonine biosynthesis, aspartate => homoserine => threonine (module M00018, complete in this genome)]
Step 1: L-Aspartate <=> 4-Phospho-L-aspartate. ATP + L-Aspartate <=> ADP + 4-Phospho-L-aspartate (R00480, EC 2.7.2.4). Catalysed by aspartate kinase: lysC (str0378).
Step 2: 4-Phospho-L-aspartate <=> L-Aspartate 4-semialdehyde. L-Aspartate 4-semialdehyde + Orthophosphate + NADP+ <=> 4-Phospho-L-aspartate + NADPH + H+ (R02291, EC 1.2.1.11). Catalysed by aspartate-semialdehyde dehydrogenase: asd (str1298).
Step 3: L-Aspartate 4-semialdehyde <=> L-Homoserine. L-Homoserine + NAD+ <=> L-Aspartate 4-semialdehyde + NADH + H+ (R01773, EC 1.1.1.3). Catalysed by homoserine dehydrogenase: hom (str0469). Alternatively: L-Homoserine + NADP+ <=> L-Aspartate 4-semialdehyde + NADPH + H+ (R01775, EC 1.1.1.3). Catalysed by homoserine dehydrogenase: hom.
Step 4: L-Homoserine <=> O-Phospho-L-homoserine. ATP + L-Homoserine <=> ADP + O-Phospho-L-homoserine (R01771, EC 2.7.1.39). Catalysed by homoserine kinase: thrB (str0470).
Step 5: O-Phospho-L-homoserine <=> L-Threonine. O-Phospho-L-homoserine + H2O <=> L-Threonine + Orthophosphate (R01466, EC 4.2.3.1). Catalysed by threonine synthase: thrC (str1878).

[Leucine biosynthesis, 2-oxoisovalerate => 2-oxoisocaproate (module M00432, complete in this genome)]
Step 1: 3-Methyl-2-oxobutanoic acid + Acetyl-CoA <=> alpha-Isopropylmalate. alpha-Isopropylmalate + CoA <=> Acetyl-CoA + 3-Methyl-2-oxobutanoic acid + H2O (R01213, EC 2.3.3.13). Catalysed by 2-isopropylmalate synthase: leuA (str1203).
Step 2: alpha-Isopropylmalate <=> (2R,3S)-3-Isopropylmalate. alpha-Isopropylmalate <=> 2-Isopropylmaleate + H2O (R03968, EC 4.2.1.33). Catalysed by 3-isopropylmalate/(R)-2-methylmalate dehydratase large subunit: leuC (str1201); 3-isopropylmalate/(R)-2-methylmalate dehydratase small subunit: leuD (str1200). Then: (2R,3S)-3-Isopropylmalate <=> 2-Isopropylmaleate + H2O (R04001, EC 4.2.1.33). Catalysed by 3-isopropylmalate/(R)-2-methylmalate dehydratase large subunit: leuC; 3-isopropylmalate/(R)-2-methylmalate dehydratase small subunit: leuD.
Step 3: (2R,3S)-3-Isopropylmalate => 4-Methyl-2-oxopentanoate. (2R,3S)-3-Isopropylmalate + NAD+ <=> (2S)-2-Isopropyl-3-oxosuccinate + NADH + H+ (R04426, EC 1.1.1.85). Catalysed by 3-isopropylmalate dehydrogenase: leuB (str1202). Then: 4-Methyl-2-oxopentanoate + CO2 <=> (2S)-2-Isopropyl-3-oxosuccinate (R01652). Non-enzymatic.

[dTDP-L-Rha biosynthesis, Glc-1P => dTDP-L-Rha (module M00793, complete in this genome)]
Step 1: D-Glucose 1-phosphate <=> dTDP-glucose. dTTP + D-Glucose 1-phosphate <=> Diphosphate + dTDP-glucose (R02328, EC 2.7.7.24). Catalysed by glucose-1-phosphate thymidylyltransferase: rmlA (str1244).
Step 2: dTDP-glucose <=> dTDP-4-oxo-6-deoxy-D-glucose. dTDP-glucose <=> dTDP-4-oxo-6-deoxy-D-glucose + H2O (R06513, EC 4.2.1.46). Catalysed by dTDP-glucose 4,6-dehydratase: rmlB (str1242).
Step 3: dTDP-4-oxo-6-deoxy-D-glucose <=> dTDP-4-dehydro-beta-L-rhamnose (R06514, EC 5.1.3.13). Catalysed by dTDP-4-dehydrorhamnose 3,5-epimerase: rmlC (str1243).
Step 4: dTDP-4-dehydro-beta-L-rhamnose <=> dTDP-L-rhamnose. dTDP-L-rhamnose + NADP+ <=> dTDP-4-dehydro-beta-L-rhamnose + NADPH + H+ (R02777, EC 1.1.1.133). Catalysed by dTDP-4-dehydrorhamnose reductase: rmlD (str1483).

[C10-C20 isoprenoid biosynthesis, bacteria (module M00364, complete in this genome)]
Step 1: Dimethylallyl diphosphate + Isopentenyl diphosphate <=> Geranyl diphosphate. Dimethylallyl diphosphate + Isopentenyl diphosphate <=> Diphosphate + Geranyl diphosphate (R01658, EC 2.5.1.1). Catalysed by geranylgeranyl diphosphate synthase, type II: ispA (str1216).
Step 2: Geranyl diphosphate + Isopentenyl diphosphate <=> trans,trans-Farnesyl diphosphate. Geranyl diphosphate + Isopentenyl diphosphate <=> Diphosphate + trans,trans-Farnesyl diphosphate (R02003, EC 2.5.1.10). Catalysed by geranylgeranyl diphosphate synthase, type II: ispA.
Step 3: trans,trans-Farnesyl diphosphate + Isopentenyl diphosphate <=> Geranylgeranyl diphosphate. trans,trans-Farnesyl diphosphate + Isopentenyl diphosphate <=> Diphosphate + Geranylgeranyl diphosphate (R02061, EC 2.5.1.29). Catalysed by geranylgeranyl diphosphate synthase, type II: ispA.

[Cysteine biosynthesis, serine => cysteine (module M00021, complete in this genome)]
Step 1: L-Serine <=> O-Acetyl-L-serine. L-Serine + Acetyl-CoA <=> O-Acetyl-L-serine + CoA (R00586, EC 2.3.1.30). Catalysed by serine O-acetyltransferase: cysE1 (str0083), cysE2 (str0848).
Step 2: O-Acetyl-L-serine + Hydrogen sulfide <=> L-Cysteine. O-Acetyl-L-serine + Hydrogen sulfide <=> L-Cysteine + Acetate (R00897, EC 2.5.1.47). Catalysed by cysteine synthase: cysM1 (str0366), cysM2 (str0846).

[Lysine biosynthesis, DAP aminotransferase pathway, aspartate => lysine (module M00527, partly present)]
Step 1: L-Aspartate <=> 4-Phospho-L-aspartate. Reaction R00480 (lysC), as in step 1 of module M00018.
Step 2: 4-Phospho-L-aspartate <=> L-Aspartate 4-semialdehyde. Reaction R02291 (asd), as in step 2 of module M00018.
Step 3: L-Aspartate 4-semialdehyde <=> (2S,4S)-4-Hydroxy-2,3,4,5-tetrahydrodipicolinate. L-Aspartate 4-semialdehyde + Pyruvate <=> (2S,4S)-4-Hydroxy-2,3,4,5-tetrahydrodipicolinate + H2O (R10147, EC 4.3.3.7). Catalysed by 4-hydroxy-tetrahydrodipicolinate synthase: dapA (str1297).
Step 4: (2S,4S)-4-Hydroxy-2,3,4,5-tetrahydrodipicolinate <=> 2,3,4,5-Tetrahydrodipicolinate. 2,3,4,5-Tetrahydrodipicolinate + NAD+ + H2O <=> (2S,4S)-4-Hydroxy-2,3,4,5-tetrahydrodipicolinate + NADH + H+ (R04198, EC 1.17.1.8). Catalysed by 4-hydroxy-tetrahydrodipicolinate reductase: dapB (str0424). Alternatively: 2,3,4,5-Tetrahydrodipicolinate + NADP+ + H2O <=> (2S,4S)-4-Hydroxy-2,3,4,5-tetrahydrodipicolinate + NADPH + H+ (R04199, EC 1.17.1.8). Catalysed by 4-hydroxy-tetrahydrodipicolinate reductase: dapB.
Step 5: 2,3,4,5-Tetrahydrodipicolinate <=> LL-2,6-Diaminoheptanedioate. Reaction R07613. No gene is listed for this step.
Step 6: LL-2,6-Diaminoheptanedioate <=> meso-2,6-Diaminoheptanedioate. Reaction R02735. No gene is listed for this step.
Step 7: meso-2,6-Diaminoheptanedioate <=> L-Lysine. meso-2,6-Diaminoheptanedioate <=> L-Lysine + CO2 (R00451, EC 4.1.1.20). Catalysed by diaminopimelate decarboxylase: lysA (str0252).

[Shikimate pathway, phosphoenolpyruvate + erythrose-4P => chorismate (module M00022, partly present)]
Step 1: Phosphoenolpyruvate + D-Erythrose 4-phosphate <=> 2-Dehydro-3-deoxy-D-arabino-heptonate 7-phosphate. Phosphoenolpyruvate + D-Erythrose 4-phosphate + H2O <=> 2-Dehydro-3-deoxy-D-arabino-heptonate 7-phosphate + Orthophosphate (R01826, EC 2.5.1.54). Catalysed by 3-deoxy-7-phosphoheptulonate synthase: aroG (str1728).
Step 2: 2-Dehydro-3-deoxy-D-arabino-heptonate 7-phosphate <=> 3-Dehydroquinate. 2-Dehydro-3-deoxy-D-arabino-heptonate 7-phosphate <=> 3-Dehydroquinate + Orthophosphate (R03083, EC 4.2.3.4). Catalysed by 3-dehydroquinate synthase: aroB (str0640).
Step 3: 3-Dehydroquinate <=> 3-Dehydroshikimate. 3-Dehydroquinate <=> 3-Dehydroshikimate + H2O (R03084, EC 4.2.1.10). Catalysed by 3-dehydroquinate dehydratase I: aroD (str0638).
Step 4: 3-Dehydroshikimate <=> Shikimate. Reaction R02413. No gene is listed for this step.
Step 5: Shikimate <=> Shikimate 3-phosphate. ATP + Shikimate <=> ADP + Shikimate 3-phosphate (R02412, EC 2.7.1.71). Catalysed by shikimate kinase: aroK (str0646).
Step 6: Shikimate 3-phosphate <=> 5-O-(1-Carboxyvinyl)-3-phosphoshikimate. Phosphoenolpyruvate + Shikimate 3-phosphate <=> Orthophosphate + 5-O-(1-Carboxyvinyl)-3-phosphoshikimate (R03460, EC 2.5.1.19). Catalysed by 3-phosphoshikimate 1-carboxyvinyltransferase: aroA (str0645).
Step 7: 5-O-(1-Carboxyvinyl)-3-phosphoshikimate <=> Chorismate. 5-O-(1-Carboxyvinyl)-3-phosphoshikimate <=> Chorismate + Orthophosphate (R01714, EC 4.2.3.5). Catalysed by chorismate synthase: aroF (str0641).

[C5 isoprenoid biosynthesis, mevalonate pathway (module M00095, partly present)]
Step 1: Acetyl-CoA <=> Acetoacetyl-CoA. Reaction R00238. No gene is listed for this step.
Step 2: Acetoacetyl-CoA + Acetyl-CoA <=> (S)-3-Hydroxy-3-methylglutaryl-CoA. (S)-3-Hydroxy-3-methylglutaryl-CoA + CoA <=> Acetyl-CoA + H2O + Acetoacetyl-CoA (R01978, EC 2.3.3.10). Catalysed by hydroxymethylglutaryl-CoA synthase: mvaS (str0577).
Step 3: (S)-3-Hydroxy-3-methylglutaryl-CoA <=> (R)-Mevalonate. Reaction R02082. No gene is listed for this step.
Step 4: (R)-Mevalonate <=> (R)-5-Phosphomevalonate. ATP + (R)-Mevalonate <=> ADP + (R)-5-Phosphomevalonate (R02245, EC 2.7.1.36). Catalysed by mevalonate kinase: mvaK1 (str0559).
Step 5: (R)-5-Phosphomevalonate <=> (R)-5-Diphosphomevalonate. ATP + (R)-5-Phosphomevalonate <=> ADP + (R)-5-Diphosphomevalonate (R03245, EC 2.7.4.2). Catalysed by phosphomevalonate kinase: mvaK2 (str0561).
Step 6: (R)-5-Diphosphomevalonate <=> Isopentenyl diphosphate. ATP + (R)-5-Diphosphomevalonate <=> ADP + Orthophosphate + Isopentenyl diphosphate + CO2 (R01121, EC 4.1.1.33). Catalysed by diphosphomevalonate decarboxylase: mvaD (str0560).
Step 7: Isopentenyl diphosphate <=> Dimethylallyl diphosphate (R01123, EC 5.3.3.2). Catalysed by isopentenyl-diphosphate Delta-isomerase: idi (str0562).

[Ornithine-ammonia cycle (module M00978, partly present)]
Step 1: Ammonia <=> L-Glutamine. ATP + L-Glutamate + Ammonia <=> ADP + Orthophosphate + L-Glutamine (R00253, EC 6.3.1.2). Catalysed by glutamine synthetase: gnlA (str1776).
Step 2: L-Glutamine <=> Carbamoyl phosphate. 2 ATP + L-Glutamine + HCO3- + H2O <=> 2 ADP + Orthophosphate + L-Glutamate + Carbamoyl phosphate (R00575, EC 6.3.5.5). Catalysed by carbamoyl-phosphate synthase large subunit: carB (str0527); carbamoyl-phosphate synthase small subunit: carA (str0526).
Step 3: Carbamoyl phosphate <=> L-Citrulline. Carbamoyl phosphate + L-Ornithine <=> Orthophosphate + L-Citrulline (R01398, EC 2.1.3.3). Catalysed by ornithine carbamoyltransferase: argF (str0603).
Step 4: L-Citrulline <=> N-(L-Arginino)succinate. ATP + L-Citrulline + L-Aspartate <=> AMP + Diphosphate + N-(L-Arginino)succinate (R01954, EC 6.3.4.5). Catalysed by argininosuccinate synthase: argG (str1813).
Step 5: N-(L-Arginino)succinate <=> L-Arginine. N-(L-Arginino)succinate <=> Fumarate + L-Arginine (R01086, EC 4.3.2.1). Catalysed by argininosuccinate lyase: argH (str1812).
Step 6: L-Arginine <=> CO2 + Ammonia. Reaction R13308. No gene is listed for this step.

[Phenylalanine biosynthesis, chorismate => phenylpyruvate => phenylalanine (module M00024, partly present)]
Step 1: Chorismate <=> Prephenate (R01715, EC 5.4.99.5). Catalysed by chorismate mutase: aroH (str1181).
Step 2: Prephenate <=> Phenylpyruvate. Prephenate <=> Phenylpyruvate + H2O + CO2 (R01373, EC 4.2.1.51). Catalysed by prephenate dehydratase: pheA (str0647).
Step 3: Phenylpyruvate <=> L-Phenylalanine. Reaction R00694. No gene is listed for this step.

[Further reactions]
- (S)-3-Hydroxy-3-methylglutaryl-CoA <=> (R)-Mevalonate. (R)-Mevalonate + CoA + 2 NAD+ <=> (S)-3-Hydroxy-3-methylglutaryl-CoA + 2 NADH + 2 H+ (R02081, EC 1.1.1.88). Catalysed by hydroxymethylglutaryl-CoA reductase: mvaA (str0576).
- L-Histidinol phosphate <=> L-Histidinol. L-Histidinol phosphate + H2O <=> L-Histidinol + Orthophosphate (R03013, EC 3.1.3.15). Catalysed by histidinol-phosphatase (PHP family): hisK (str1232).
- Protoporphyrin <=> Heme. Protoporphyrin + Fe2+ <=> Heme + 2 H+ (R00310, EC 4.98.1.1). Catalysed by protoporphyrin/coproporphyrin ferrochelatase: str0934, str0935.
- 2-Phosphoglycolate <=> Glycolate. 2-Phosphoglycolate + H2O <=> Glycolate + Orthophosphate (R01334, EC 3.1.3.18). Catalysed by phosphoglycolate phosphatase: str0942; phosphoglycolate phosphatase: str0217.
- Glycine <=> L-Serine. 5,10-Methylenetetrahydrofolate + Glycine + H2O <=> Tetrahydrofolate + L-Serine (R00945, EC 2.1.2.1). Catalysed by glycine hydroxymethyltransferase: glyA (str0755).
- Glycine <=> Ammonia. Glycine + Tetrahydrofolate + NAD+ <=> 5,10-Methylenetetrahydrofolate + Ammonia + CO2 + NADH + H+ (R01221, EC 1.4.1.27). Catalysed by dihydrolipoyl dehydrogenase: acoL (str1048).
- 5-Amino-6-(5'-phospho-D-ribitylamino)uracil <=> 5-Amino-6-(1-D-ribitylamino)uracil. 5-Amino-6-(5'-phospho-D-ribitylamino)uracil + H2O <=> 5-Amino-6-(1-D-ribitylamino)uracil + Orthophosphate (R07280, EC 3.1.3.104). Catalysed by 5-amino-6-(5-phospho-D-ribitylamino)uracil phosphatase: str0335.
- Riboflavin <=> FMN. ATP + Riboflavin <=> ADP + FMN (R00549, EC 2.7.1.26). Catalysed by riboflavin kinase / FMN adenylyltransferase: ribC (str0996).
- FMN <=> FAD. ATP + FMN <=> Diphosphate + FAD (R00161, EC 2.7.7.2). Catalysed by riboflavin kinase / FMN adenylyltransferase: ribC.
- D-Fructose 6-phosphate <=> D-Mannose 6-phosphate. D-Mannose 6-phosphate <=> D-Fructose 6-phosphate (R00772, EC 5.3.1.8). Catalysed by mannose-6-phosphate isomerase: str1358, str1359, pmi1 (str1732).
- Anthraniloyl-CoA <=> 2-Methylquinolin-4-ol. Anthraniloyl-CoA + 2 Malonyl-CoA <=> 2-Methylquinolin-4-ol + 3 CO2 + 3 CoA (R12049, EC 2.3.1.-). Catalysed by acyl carrier protein: acpP1 (str0029), acpP2 (str0384).
- Indoleglycerol phosphate <=> Indole. Indoleglycerol phosphate <=> Indole + D-Glyceraldehyde 3-phosphate (R02340, EC 4.2.1.20). Catalysed by tryptophan synthase alpha chain: trpA; tryptophan synthase beta chain: trpB.
- L-Methionine <=> S-Adenosyl-L-methionine. Orthophosphate + Diphosphate + S-Adenosyl-L-methionine <=> ATP + L-Methionine + H2O (R00177, EC 2.5.1.6). Catalysed by S-adenosylmethionine synthetase: metK (str1172).
- Acetyl-CoA + Oxaloacetate <=> Citrate. Citrate + CoA <=> Acetyl-CoA + H2O + Oxaloacetate (R00351, EC 2.3.3.5). Catalysed by 2-methylcitrate synthase: gltA (str1267).
- Citrate <=> cis-Aconitate. Citrate <=> cis-Aconitate + H2O (R01325, EC 4.2.1.3). Catalysed by aconitate hydratase A / 2-methylisocitrate dehydratase: citB (str1268).
- cis-Aconitate <=> Isocitrate. Isocitrate <=> cis-Aconitate + H2O (R01900, EC 4.2.1.3). Catalysed by aconitate hydratase A / 2-methylisocitrate dehydratase: citB.
- 2-Dehydropantoate <=> (R)-Pantoate. (R)-Pantoate + NADP+ <=> 2-Dehydropantoate + NADPH + H+ (R02472, EC 1.1.1.169). Catalysed by 2-dehydropantoate 2-reductase: panE (str0092).
- L-Arogenate <=> L-Phenylalanine. L-Arogenate <=> L-Phenylalanine + H2O + CO2 (R00691, EC 4.2.1.51). Catalysed by prephenate dehydratase: pheA.
- L-Glutamate + L-Cysteine => gamma-L-Glutamyl-L-cysteine. ATP + L-Glutamate + L-Cysteine <=> ADP + Orthophosphate + gamma-L-Glutamyl-L-cysteine (R00894, EC 6.3.2.2). Catalysed by glutamate---cysteine ligase: str1413.
- trans,trans-Farnesyl diphosphate <=> di-trans,poly-cis-Undecaprenyl diphosphate. trans,trans-Farnesyl diphosphate + 8 Isopentenyl diphosphate <=> di-trans,poly-cis-Undecaprenyl diphosphate + 8 Diphosphate (R06447, EC 2.5.1.31). Catalysed by undecaprenyl diphosphate synthase: uppS (str0197).
- Acyl-carrier protein + Malonyl-CoA <=> Malonyl-[acyl-carrier protein]. Malonyl-CoA + Acyl-carrier protein <=> CoA + Malonyl-[acyl-carrier protein] (R01626, EC 2.3.1.39). Catalysed by [acyl-carrier-protein] S-malonyltransferase: fabD (str0386).
- Acetyl-CoA <=> Malonyl-CoA. ATP + Acetyl-CoA + HCO3- <=> ADP + Orthophosphate + Malonyl-CoA (R00742, EC 6.4.1.2). Catalysed by acetyl-CoA carboxylase, biotin carboxylase subunit: accC (str0391); acetyl-CoA carboxylase carboxyl transferase subunit alpha: accA (str0393); acetyl-CoA carboxylase carboxyl transferase subunit beta: accD (str0392); acetyl-CoA carboxylase biotin carboxyl carrier protein: accB (str0389).
- Malonyl-CoA <=> Dodecanoyl-[acyl-carrier protein]. Malonyl-CoA + Acetyl-CoA <=> Dodecanoyl-[acyl-carrier protein] (R11671). Catalysed by 3-oxoacyl-[acyl-carrier protein] reductase: fabG (str0387); [acyl-carrier-protein] S-malonyltransferase: fabD.
- Pyruvate <=> Phosphoenolpyruvate. ATP + Pyruvate <=> ADP + Phosphoenolpyruvate (R00200, EC 2.7.1.40). Catalysed by pyruvate kinase: pyk (str1196).
- Pyruvate <=> Acetyl-CoA. Pyruvate + CoA + NAD+ <=> Acetyl-CoA + CO2 + NADH + H+ (R00209, EC 1.2.1.104). Catalysed by pyruvate dehydrogenase E1 component subunit alpha: acoA (str1051); pyruvate dehydrogenase E1 component subunit beta: acoB (str1050); dihydrolipoyl dehydrogenase: acoL; pyruvate dehydrogenase E2 component (dihydrolipoyllysine-residue acetyltransferase): acoC (str1049).
- Dimethylallyl diphosphate <=> tRNA containing 6-isopentenyladenosine. Dimethylallyl diphosphate + tRNA adenine <=> Diphosphate + tRNA containing 6-isopentenyladenosine (R01122, EC 2.5.1.75). Catalysed by tRNA dimethylallyltransferase: miaA (str1177).
- Isochorismate <=> Salicylate. Isochorismate <=> Salicylate + Pyruvate (R06602, EC 4.2.99.21). Catalysed by isochorismate pyruvate lyase: str1594.
- (S)-2-Acetolactate <=> (R)-Acetoin. (S)-2-Acetolactate <=> (R)-Acetoin + CO2 (R02948, EC 4.1.1.5). Catalysed by acetolactate decarboxylase: aldB (str0924).
- Diacetyl <=> (S)-Acetoin. Diacetyl + NADH + H+ <=> (S)-Acetoin + NAD+ (R09078, EC 1.1.1.304). Catalysed by meso-butanediol dehydrogenase / (S,S)-butanediol dehydrogenase / diacetyl reductase: str0909.
- L-Valine <=> 3-Methyl-2-oxobutanoic acid. L-Valine + Pyruvate <=> 3-Methyl-2-oxobutanoic acid + L-Alanine (R01215, EC 2.6.1.66). Catalysed by alanine-synthesizing transaminase: aspC2 (str1636).
